output_orthofinder_from_LF82 (PaulineGHG/aucomana): Entner-Doudoroff pathway I
Organism: an organism or community that the file does not name
7 reactions and 9 genes.

1. enolase
   2-phospho-D-glycerate <=> H2O + phosphoenolpyruvate  (cytosol)
   Genes: EC042_2978

2. Pyruvate kinase II
   H+ + phosphoenolpyruvate + ADP => pyruvate + ATP  (cytosol)
   Genes: (EC042_2021) or (EC042_1843)

3. glyceraldehyde-3-phosphate dehydrogenase c
   D-glyceraldehyde 3-phosphate + phosphate + NAD+ <=> H+ + 3-phospho-D-glyceroyl phosphate + NADH  (cytosol)
   Genes: (EC042_1547) or (EC042_1945)

4. Phosphoglycerate kinase
   3-phospho-D-glycerate + ATP <=> 3-phospho-D-glyceroyl phosphate + ADP  (cytosol)
   Genes: EC042_3135

5. glucose-6-phosphate 1-dehydrogenase
   D-glucopyranose 6-phosphate + NADP+ => 6-phospho D-glucono-1,5-lactone + NADPH + H+  (cytosol)
   Genes: EC042_2019

6. 6-phosphogluconolactonase
   6-phospho D-glucono-1,5-lactone + H2O => H+ + D-gluconate 6-phosphate  (cytosol)
   Genes: EC042_0786

7. phosphoglycerate mutase gpmB
   2-phospho-D-glycerate <=> 3-phospho-D-glycerate  (cytosol)
   Genes: EC042_4892

Genes: EC042_2978, EC042_0786, EC042_1547, EC042_1945, EC042_2019, EC042_2021, EC042_1843, EC042_3135, EC042_4892